succinate to cytochrome bd oxidase electron transfer in an organism or community that the file does not name
Subsystem of MAGs_co_8030 (ParkinsonLab/ChickenGIT_modeling), a genome-scale metabolic model of an organism or community that the file does not name. It holds 6 reactions and 1 gene.

reaction | equation | compartment | EC | gene rule | PMID
rxn08527_c0: fumarate reductase | Fumarate + Menaquinol 8 → Succinate + Menaquinone 8 | cytosol | 1.3.5.1 | - | -
rxn09272_c0: fumarate reductase complex (i.e. FRD, involved in anaerobic respiration, repressed in aerobic respiration) | Succinate + Ubiquinone-8 → Fumarate + Ubiquinol-8 | cytosol | 1.3.5.1 | MAGs_co_8030_fna2_61499_63103 | -
rxn08528_c0: fumarate reductase | Fumarate + 2-Demethylmenaquinol 8 → Succinate + 2-Demethylmenaquinone 8 | cytosol | 1.3.5.1 | - | -
rxn09417_c0: Succinic dehydrogenase | Succinate + Ubiquinone-6 → Fumarate + Ubiquinol-6 | cytosol | 1.3.5.1 | MAGs_co_8030_fna2_61499_63103 | -
rxn13706_c0: succinate dehydrogenase (menaquinol 7:0 proton) | Fumarate [cytosol] + mql7 [extracellular space] ⇌ Succinate [cytosol] + Menaquinone 7 [extracellular space] | several | 1.3.5.1 | - | -
rxn13707_c0: succinate dehydrogenase (methylmenaquinol 7: 0proton) | Fumarate [cytosol] + methymenaquinol 7 [extracellular space] → Succinate [cytosol] + methylmenaquinone 7 [extracellular space] | several | 1.3.5.1 | - | -